Pathway: Biosynthesis of cofactors - Veillonella orientalis
KEGG pathway vor01240
Organism: Veillonella orientalis (Prokaryotes > Bacteria > other Bacillota > Veillonella)
Projected from a reference pathway through KEGG orthologs, so not all of it need apply to this organism.
Class: Pathway map

## Cobalamin biosynthesis, anaerobic, uroporphyrinogen III => sirohydrochlorin => cobyrinate a,c-diamide (module M00924, complete in this genome)
(1) Uroporphyrinogen III => Precorrin 2. 2 S-Adenosyl-L-methionine + Uroporphyrinogen III <=> 2 S-Adenosyl-L-homocysteine + Precorrin 2 (R03194, EC 2.1.1.107). Catalysed by uroporphyrinogen III methyltransferase / synthase: hemD (VEIS_14030).
(2) Precorrin 2 => Sirohydrochlorin. Precorrin 2 + NAD+ <=> Sirohydrochlorin + NADH + H+ (R03947, EC 1.3.1.76). Catalysed by precorrin-2 dehydrogenase: VEIS_14060.
(3) Sirohydrochlorin => Cobalt-sirohydrochlorin. Sirohydrochlorin + Cobalt ion <=> Cobalt-sirohydrochlorin + 2 H+ (R05807, EC 4.99.1.3). Catalysed by sirohydrochlorin cobaltochelatase: cbiK_1 (VEIS_08860), cbiK_2 (VEIS_08870), cbiK_3 (VEIS_08880).
(4) Cobalt-sirohydrochlorin => Cobalt-factor III. Cobalt-sirohydrochlorin + S-Adenosyl-L-methionine <=> Cobalt-factor III + S-Adenosyl-L-homocysteine (R05808, EC 2.1.1.151). Catalysed by precorrin-2/cobalt-factor-2 C20-methyltransferase: VEIS_08850.
(5) Cobalt-factor III => Cobalt-precorrin 4. S-Adenosyl-L-methionine + Cobalt-factor III + Reduced acceptor <=> S-Adenosyl-L-homocysteine + Cobalt-precorrin 4 + Acceptor (R11580, EC 2.1.1.272). Catalysed by precorrin-3B C17-methyltransferase / cobalt-factor III methyltransferase: VEIS_08940.
(6) Cobalt-precorrin 4 => Cobalt-precorrin 5A. Cobalt-precorrin 4 + S-Adenosyl-L-methionine <=> Cobalt-precorrin 5A + S-Adenosyl-L-homocysteine (R05810, EC 2.1.1.271). Catalysed by precorrin-4/cobalt-precorrin-4 C11-methyltransferase: cbiF (VEIS_08960).
(7) Cobalt-precorrin 5A => Cobalt-precorrin 5B. Cobalt-precorrin 5A + H2O <=> Cobalt-precorrin 5B + Acetaldehyde (R07772, EC 3.7.1.12). Catalysed by cobalt-precorrin 5A hydrolase: VEIS_08950.
(8) Cobalt-precorrin 5B => Cobalt-precorrin 6. Cobalt-precorrin 5B + S-Adenosyl-L-methionine <=> Cobalt-precorrin 6 + S-Adenosyl-L-homocysteine (R07773, EC 2.1.1.195). Catalysed by cobalt-precorrin-5B (C1)-methyltransferase: VEIS_08990.
(9) Cobalt-precorrin 6 => Cobalt-dihydro-precorrin 6. Cobalt-precorrin 6 + NADH + H+ <=> Cobalt-dihydro-precorrin 6 + NAD+ (R05812, EC 1.3.1.106). Catalysed by precorrin-6A/cobalt-precorrin-6A reductase: VEIS_08930.
(10) Cobalt-dihydro-precorrin 6 => Cobalt-precorrin 7. Cobalt-dihydro-precorrin 6 + S-Adenosyl-L-methionine <=> Cobalt-precorrin 7 + S-Adenosyl-L-homocysteine + CO2 (R07774, EC 2.1.1.196). Catalysed by cobalt-precorrin-6B (C15)-methyltransferase: VEIS_08970.
(11) Cobalt-precorrin 7 => Cobalt-precorrin 8. Cobalt-precorrin 7 + S-Adenosyl-L-methionine <=> Cobalt-precorrin 8 + S-Adenosyl-L-homocysteine (R07775, EC 2.1.1.289). Catalysed by cobalt-precorrin-7 (C5)-methyltransferase: VEIS_08980.
(12) Cobalt-precorrin 8 <=> Cobyrinate (R05814, EC 5.4.99.60). Catalysed by precorrin-8X/cobalt-precorrin-8 methylmutase: VEIS_08920.
(13) Cobyrinate => Cob(II)yrinate a,c diamide. Cobyrinate + 2 L-Glutamine + 2 ATP + 2 H2O <=> Cob(II)yrinate a,c diamide + 2 L-Glutamate + 2 ADP + 2 Orthophosphate (R05815, EC 6.3.5.11). Catalysed by cobyrinic acid a,c-diamide synthase: cbiA (VEIS_08840).

## Menaquinone biosynthesis, chorismate (+ polyprenyl-PP) => menaquinol (module M00116, complete in this genome)
(1) Chorismate <=> Isochorismate (R01717, EC 5.4.4.2). Catalysed by menaquinone-specific isochorismate synthase: menF (VEIS_03540).
(2) Isochorismate => 2-Succinyl-5-enolpyruvyl-6-hydroxy-3-cyclohexene-1-carboxylate. Isochorismate + 2-Oxoglutarate <=> 2-Succinyl-5-enolpyruvyl-6-hydroxy-3-cyclohexene-1-carboxylate + CO2 (R08165, EC 2.2.1.9). Catalysed by 2-succinyl-5-enolpyruvyl-6-hydroxy-3-cyclohexene-1-carboxylate synthase: VEIS_03550.
(3) 2-Succinyl-5-enolpyruvyl-6-hydroxy-3-cyclohexene-1-carboxylate => (1R,6R)-6-Hydroxy-2-succinylcyclohexa-2,4-diene-1-carboxylate. 2-Succinyl-5-enolpyruvyl-6-hydroxy-3-cyclohexene-1-carboxylate <=> (1R,6R)-6-Hydroxy-2-succinylcyclohexa-2,4-diene-1-carboxylate + Pyruvate (R08166, EC 4.2.99.20). Catalysed by 2-succinyl-6-hydroxy-2,4-cyclohexadiene-1-carboxylate synthase: VEIS_03560.
(4) (1R,6R)-6-Hydroxy-2-succinylcyclohexa-2,4-diene-1-carboxylate => 2-Succinylbenzoate. 2-Succinylbenzoate + H2O <=> (1R,6R)-6-Hydroxy-2-succinylcyclohexa-2,4-diene-1-carboxylate (R04031, EC 4.2.1.113). Catalysed by o-succinylbenzoate synthase: yhdB (VEIS_03590).
(5) 2-Succinylbenzoate => 2-Succinylbenzoyl-CoA. ATP + 2-Succinylbenzoate + CoA <=> AMP + Diphosphate + 2-Succinylbenzoyl-CoA (R04030, EC 6.2.1.26). Catalysed by o-succinylbenzoate---CoA ligase: menE (VEIS_03580).
(6) 2-Succinylbenzoyl-CoA => 1,4-Dihydroxy-2-naphthoyl-CoA. 2-Succinylbenzoyl-CoA <=> 1,4-Dihydroxy-2-naphthoyl-CoA + H2O (R07263, EC 4.1.3.36). Catalysed by naphthoate synthase: menB (VEIS_03570).
(7) 1,4-Dihydroxy-2-naphthoyl-CoA => 1,4-Dihydroxy-2-naphthoate. 1,4-Dihydroxy-2-naphthoyl-CoA + H2O <=> 1,4-Dihydroxy-2-naphthoate + CoA (R07262, EC 3.1.2.28). Catalysed by 1,4-dihydroxy-2-naphthoyl-CoA hydrolase: VEIS_03600.
(8) 1,4-Dihydroxy-2-naphthoate + all-trans-Polyprenyl diphosphate => Demethylmenaquinol. all-trans-Polyprenyl diphosphate + 1,4-Dihydroxy-2-naphthoate <=> Demethylmenaquinol + Diphosphate + CO2 (R10757, EC 2.5.1.74). Catalysed by 1,4-dihydroxy-2-naphthoate polyprenyltransferase: menA (VEIS_04010).
(9) Demethylmenaquinol => Menaquinol. Demethylmenaquinol + S-Adenosyl-L-methionine <=> Menaquinol + S-Adenosyl-L-homocysteine (R09736, EC 2.1.1.163). Catalysed by demethylmenaquinone methyltransferase / 2-methoxy-6-polyprenyl-1,4-benzoquinol methylase: menG (VEIS_04510).

## Heme biosynthesis, bacteria, glutamyl-tRNA => coproporphyrin III => heme (module M00926, complete in this genome)
(1) L-Glutamyl-tRNA(Glu) => (S)-4-Amino-5-oxopentanoate. L-Glutamyl-tRNA(Glu) + NADPH + H+ <=> (S)-4-Amino-5-oxopentanoate + tRNA(Glu) + NADP+ (R04109, EC 1.2.1.70). Catalysed by glutamyl-tRNA reductase: hemA (VEIS_14050).
(2) (S)-4-Amino-5-oxopentanoate => 5-Aminolevulinate. 5-Aminolevulinate <=> (S)-4-Amino-5-oxopentanoate (R02272, EC 5.4.3.8). Catalysed by glutamate-1-semialdehyde 2,1-aminomutase: hemL (VEIS_14010).
(3) 5-Aminolevulinate => Porphobilinogen. 2 5-Aminolevulinate <=> Porphobilinogen + 2 H2O (R00036, EC 4.2.1.24). Catalysed by porphobilinogen synthase: VEIS_14020.
(4) Porphobilinogen => Hydroxymethylbilane. 4 Porphobilinogen + H2O <=> Hydroxymethylbilane + 4 Ammonia (R00084, EC 2.5.1.61). Catalysed by hydroxymethylbilane synthase: hemC (VEIS_14040).
(5) Hydroxymethylbilane => Uroporphyrinogen III. Hydroxymethylbilane <=> Uroporphyrinogen III + H2O (R03165, EC 4.2.1.75). Catalysed by uroporphyrinogen III methyltransferase / synthase: hemD.
(6) Uroporphyrinogen III => Coproporphyrinogen III. Uroporphyrinogen III <=> Coproporphyrinogen III + 4 CO2 (R03197, EC 4.1.1.37). Catalysed by uroporphyrinogen decarboxylase: hemE (VEIS_02020).
(7) Coproporphyrinogen III => Coproporphyrin III. Coproporphyrinogen III + 3 Oxygen <=> Coproporphyrin III + 3 Hydrogen peroxide (R04178, EC 1.3.3.15). Catalysed by protoporphyrinogen/coproporphyrinogen III oxidase: VEIS_02040.
(8) Coproporphyrin III => Fe-coproporphyrin III. Fe-coproporphyrin III + 2 H+ <=> Coproporphyrin III + Fe2+ (R11329, EC 4.99.1.9). Catalysed by protoporphyrin/coproporphyrin ferrochelatase: hemH (VEIS_02030).
(9) Fe-coproporphyrin III => Heme. Fe-coproporphyrin III + 2 Hydrogen peroxide <=> Heme + 2 CO2 + 4 H2O (R11522, EC 1.3.98.5). Catalysed by hydrogen peroxide-dependent heme synthase: VEIS_02050.

## Pyrimidine ribonucleotide biosynthesis, UMP => UDP/UTP,CDP/CTP (module M00052, complete in this genome)
(1) UMP <=> UDP. ATP + UMP <=> ADP + UDP (R00158, EC 2.7.4.22). Catalysed by uridylate kinase: pyrH (VEIS_06070).
(2) UDP <=> UTP. ATP + UDP <=> ADP + UTP (R00156, EC 2.7.4.6). Catalysed by nucleoside-diphosphate kinase: VEIS_06510.
(3) UTP => CTP. ATP + UTP + Ammonia <=> ADP + Orthophosphate + CTP (R00571, EC 6.3.4.2). Catalysed by CTP synthase: pyrG (VEIS_15700). Alternatively: ATP + UTP + L-Glutamine + H2O <=> ADP + Orthophosphate + CTP + L-Glutamate (R00573, EC 6.3.4.2). Catalysed by CTP synthase: pyrG.
(4) CTP <=> CDP. ATP + CDP <=> ADP + CTP (R00570, EC 2.7.4.6). Catalysed by nucleoside-diphosphate kinase: VEIS_06510.

## Coenzyme A biosynthesis, pantothenate => CoA (module M00120, complete in this genome)
(1) Pantothenate => D-4'-Phosphopantothenate. ATP + Pantothenate <=> ADP + D-4'-Phosphopantothenate (R03018, EC 2.7.1.33). Catalysed by type III pantothenate kinase: coaX (VEIS_13150).
(2) D-4'-Phosphopantothenate => (R)-4'-Phosphopantothenoyl-L-cysteine. CTP + D-4'-Phosphopantothenate + L-Cysteine <=> CMP + Diphosphate + (R)-4'-Phosphopantothenoyl-L-cysteine (R04231, EC 6.3.2.5). Catalysed by phosphopantothenoylcysteine decarboxylase / phosphopantothenate---cysteine ligase: VEIS_05930.
(3) (R)-4'-Phosphopantothenoyl-L-cysteine => Pantetheine 4'-phosphate. (R)-4'-Phosphopantothenoyl-L-cysteine <=> Pantetheine 4'-phosphate + CO2 (R03269, EC 4.1.1.36). Catalysed by phosphopantothenoylcysteine decarboxylase / phosphopantothenate---cysteine ligase: VEIS_05930.
(4) Pantetheine 4'-phosphate => Dephospho-CoA. ATP + Pantetheine 4'-phosphate <=> Diphosphate + Dephospho-CoA (R03035, EC 2.7.7.3). Catalysed by pantetheine-phosphate adenylyltransferase: coaD (VEIS_05850).
(5) Dephospho-CoA => CoA. ATP + Dephospho-CoA <=> ADP + CoA (R00130, EC 2.7.1.24). Catalysed by dephospho-CoA kinase: coaE (VEIS_05280).

## Biotin biosynthesis, pimeloyl-ACP/CoA => biotin (module M00123, complete in this genome)
(1) Pimeloyl-[acyl-carrier protein] => 8-Amino-7-oxononanoate. Pimeloyl-[acyl-carrier protein] + L-Alanine <=> 8-Amino-7-oxononanoate + Acyl-carrier protein + CO2 (R10124, EC 2.3.1.47). Catalysed by 8-amino-7-oxononanoate synthase: kbl (VEIS_07520).
(2) New starting compound: Pimeloyl-CoA => 8-Amino-7-oxononanoate. Pimeloyl-CoA + L-Alanine <=> 8-Amino-7-oxononanoate + CoA + CO2 (R03210, EC 2.3.1.47). Catalysed by 8-amino-7-oxononanoate synthase: kbl.
(3) 8-Amino-7-oxononanoate => 7,8-Diaminononanoate. S-Adenosyl-L-methionine + 8-Amino-7-oxononanoate <=> S-Adenosyl-4-methylthio-2-oxobutanoate + 7,8-Diaminononanoate (R03231, EC 2.6.1.62). Catalysed by adenosylmethionine---8-amino-7-oxononanoate aminotransferase: bioA (VEIS_02210).
(4) 7,8-Diaminononanoate => Dethiobiotin. ATP + 7,8-Diaminononanoate + CO2 <=> ADP + Orthophosphate + Dethiobiotin (R03182, EC 6.3.3.3). Catalysed by dethiobiotin synthetase: bioD (VEIS_02200).
(5) Dethiobiotin => Biotin. Dethiobiotin + Sulfur donor + 2 S-Adenosyl-L-methionine + 2 e- + 2 H+ <=> Biotin + 2 L-Methionine + 2 5'-Deoxyadenosine (R01078, EC 2.8.1.6). Catalysed by biotin synthase: VEIS_01380, bioB (VEIS_01990).

## Adenine ribonucleotide biosynthesis, IMP => ADP,ATP (module M00049, complete in this genome)
(1) IMP => N6-(1,2-Dicarboxyethyl)-AMP. GTP + IMP + L-Aspartate <=> GDP + Orthophosphate + N6-(1,2-Dicarboxyethyl)-AMP (R01135, EC 6.3.4.4). Catalysed by adenylosuccinate synthase: purA (VEIS_17830).
(2) N6-(1,2-Dicarboxyethyl)-AMP => AMP. N6-(1,2-Dicarboxyethyl)-AMP <=> Fumarate + AMP (R01083, EC 4.3.2.2). Catalysed by adenylosuccinate lyase: purB (VEIS_17850).
(3) AMP => ADP. ATP + AMP <=> 2 ADP (R00127, EC 2.7.4.3). Catalysed by adenylate kinase: VEIS_14540.
(4) ADP => ATP. ATP + NDP <=> ADP + Nucleoside triphosphate (R00331, EC 2.7.4.6). Catalysed by nucleoside-diphosphate kinase: VEIS_06510.

## C1-unit interconversion, prokaryotes (module M00140, complete in this genome)
(1) Tetrahydrofolate => 5,10-Methylenetetrahydrofolate. 5,10-Methylenetetrahydrofolate + Glycine + H2O <=> Tetrahydrofolate + L-Serine (R00945, EC 2.1.2.1). Catalysed by glycine hydroxymethyltransferase: glyA (VEIS_08460).
(2) 5,10-Methylenetetrahydrofolate <=> 5,10-Methenyltetrahydrofolate. 5,10-Methylenetetrahydrofolate + NADP+ <=> 5,10-Methenyltetrahydrofolate + NADPH (R01220, EC 1.5.1.5). Catalysed by methylenetetrahydrofolate dehydrogenase (NADP+) / methenyltetrahydrofolate cyclohydrolase: folD (VEIS_15010).
(3) 5,10-Methenyltetrahydrofolate <=> 10-Formyltetrahydrofolate. 5,10-Methenyltetrahydrofolate + H2O <=> 10-Formyltetrahydrofolate + H+ (R01655, EC 3.5.4.9). Catalysed by methylenetetrahydrofolate dehydrogenase (NADP+) / methenyltetrahydrofolate cyclohydrolase: folD; methenyltetrahydrofolate cyclohydrolase: VEIS_10470.
(4) 10-Formyltetrahydrofolate => Tetrahydrofolate. Tetrahydrofolate + Formate + ATP <=> ADP + Orthophosphate + 10-Formyltetrahydrofolate (R00943, EC 6.3.4.3). Catalysed by formate--tetrahydrofolate ligase: fhs (VEIS_10480).

## Heme biosynthesis, plants and bacteria, glutamate => heme (module M00121, partly present)
(1) L-Glutamate => L-Glutamyl-tRNA(Glu). tRNA(Glu) + L-Glutamate + ATP <=> L-Glutamyl-tRNA(Glu) + Diphosphate + AMP (R05578, EC 6.1.1.17, 6.1.1.24). Catalysed by glutamyl-tRNA synthetase: gluQ (VEIS_08780); nondiscriminating glutamyl-tRNA synthetase: VEIS_07650.
(2) L-Glutamyl-tRNA(Glu) => (S)-4-Amino-5-oxopentanoate. Reaction R04109 (hemA), as in step 1 of module M00926.
(3) (S)-4-Amino-5-oxopentanoate => 5-Aminolevulinate. Reaction R02272 (hemL), as in step 2 of module M00926.
(4) 5-Aminolevulinate => Porphobilinogen. Reaction R00036 (VEIS_14020), as in step 3 of module M00926.
(5) Porphobilinogen => Hydroxymethylbilane. Reaction R00084 (hemC), as in step 4 of module M00926.
(6) Hydroxymethylbilane => Uroporphyrinogen III. Reaction R03165 (hemD), as in step 5 of module M00926.
(7) Uroporphyrinogen III => Coproporphyrinogen III. Reaction R03197 (hemE), as in step 6 of module M00926.
(8) Coproporphyrinogen III => Protoporphyrinogen IX. Reaction R03220 or R06895. No gene is listed for this step.
(9) Protoporphyrinogen IX => Protoporphyrin. Protoporphyrinogen IX + 3 Oxygen <=> Protoporphyrin + 3 Hydrogen peroxide (R03222, EC 1.3.3.4). Catalysed by protoporphyrinogen/coproporphyrinogen III oxidase: VEIS_02040.
(10) Protoporphyrin => Heme. Protoporphyrin + Fe2+ <=> Heme + 2 H+ (R00310, EC 4.98.1.1). Catalysed by protoporphyrin/coproporphyrin ferrochelatase: hemH.

## Cobalamin biosynthesis, cobyrinate a,c-diamide => cobalamin (module M00122, partly present)
(1) Cob(II)yrinate a,c diamide => Adenosyl cobyrinate a,c diamide. 2 ATP + 2 Cob(II)yrinate a,c diamide + [Reduced NADPH---hemoprotein reductase] <=> 2 Triphosphate + 2 Adenosyl cobyrinate a,c diamide + [Oxidized NADPH---hemoprotein reductase] (R12184, EC 2.5.1.17). Catalysed by cob(I)alamin adenosyltransferase: VEIS_06520; cob(I)alamin adenosyltransferase: VEIS_08830, btuR (VEIS_18650).
(2) Adenosyl cobyrinate a,c diamide => Adenosyl cobyrinate hexaamide. Adenosyl cobyrinate a,c diamide + 4 L-Glutamine + 4 ATP + 4 H2O <=> Adenosyl cobyrinate hexaamide + 4 L-Glutamate + 4 Orthophosphate + 4 ADP (R05225, EC 6.3.5.10). Catalysed by adenosylcobyric acid synthase: cobQ (VEIS_06550).
(3) Adenosyl cobyrinate hexaamide => Adenosyl cobinamide. ATP + Adenosyl cobyrinate hexaamide + (R)-1-Aminopropan-2-ol <=> ADP + Orthophosphate + Adenosyl cobinamide (R07302, EC 6.3.1.10). Catalysed by adenosylcobinamide-phosphate synthase: cobD (VEIS_06560).
(4) Adenosyl cobinamide => Adenosyl cobinamide phosphate. Adenosyl cobinamide + ATP <=> Adenosyl cobinamide phosphate + ADP (R05221, EC 2.7.1.156). Catalysed by adenosylcobinamide kinase / adenosylcobinamide-phosphate guanylyltransferase: cobP (VEIS_06540). Alternatively: Adenosyl cobinamide + GTP <=> Adenosyl cobinamide phosphate + GDP (R06558, EC 2.7.1.156). Catalysed by adenosylcobinamide kinase / adenosylcobinamide-phosphate guanylyltransferase: cobP.
  Alternative to steps 3-4: Adenosyl cobyrinate hexaamide => Adenosyl cobinamide phosphate. Adenosyl cobyrinate hexaamide + D-1-Aminopropan-2-ol O-phosphate + ATP <=> Adenosyl cobinamide phosphate + ADP + Orthophosphate (R06529, EC 6.3.1.10). Catalysed by adenosylcobinamide-phosphate synthase: cobD.
(5) Adenosyl cobinamide phosphate => Adenosine-GDP-cobinamide. Adenosyl cobinamide phosphate + GTP <=> Adenosine-GDP-cobinamide + Diphosphate (R05222, EC 2.7.7.62). Catalysed by adenosylcobinamide kinase / adenosylcobinamide-phosphate guanylyltransferase: cobP.
(6) New starting compound: Dimethylbenzimidazole => N1-(5-Phospho-alpha-D-ribosyl)-5,6-dimethylbenzimidazole. Nicotinate D-ribonucleotide + Dimethylbenzimidazole <=> Nicotinate + N1-(5-Phospho-alpha-D-ribosyl)-5,6-dimethylbenzimidazole + H+ (R04148, EC 2.4.2.21). Catalysed by nicotinate-nucleotide--dimethylbenzimidazole phosphoribosyltransferase: cobT_1 (VEIS_14360), cobT_2 (VEIS_14370), cobT_3 (VEIS_15980), cobT_4 (VEIS_16130).
(7) N1-(5-Phospho-alpha-D-ribosyl)-5,6-dimethylbenzimidazole => alpha-Ribazole. Reaction R04594. No gene is listed for this step.
(8) Adenosine-GDP-cobinamide + alpha-Ribazole => Cobamide coenzyme. Cobamide coenzyme + GMP <=> Adenosine-GDP-cobinamide + alpha-Ribazole (R05223, EC 2.7.8.26). Catalysed by adenosylcobinamide-GDP ribazoletransferase: cobS (VEIS_06570).

## Riboflavin biosynthesis, plants and bacteria, GTP => riboflavin/FMN/FAD (module M00125, partly present)
(1) GTP => 2,5-Diamino-6-(5-phospho-D-ribosylamino)pyrimidin-4(3H)-one. GTP + 4 H2O <=> Formate + 2,5-Diamino-6-(5-phospho-D-ribosylamino)pyrimidin-4(3H)-one + 2 Orthophosphate (R00425, EC 3.5.4.25). Catalysed by 3,4-dihydroxy 2-butanone 4-phosphate synthase / GTP cyclohydrolase II: ribA (VEIS_07010).
(2) 2,5-Diamino-6-(5-phospho-D-ribosylamino)pyrimidin-4(3H)-one => 5-Amino-6-(5'-phosphoribosylamino)uracil. 2,5-Diamino-6-(5-phospho-D-ribosylamino)pyrimidin-4(3H)-one + H2O <=> 5-Amino-6-(5'-phosphoribosylamino)uracil + Ammonia (R03459, EC 3.5.4.26). Catalysed by diaminohydroxyphosphoribosylaminopyrimidine deaminase / 5-amino-6-(5-phosphoribosylamino)uracil reductase: ribD (VEIS_07030).
(3) 5-Amino-6-(5'-phosphoribosylamino)uracil => 5-Amino-6-(5'-phospho-D-ribitylamino)uracil. 5-Amino-6-(5'-phospho-D-ribitylamino)uracil + NADP+ <=> 5-Amino-6-(5'-phosphoribosylamino)uracil + NADPH + H+ (R03458, EC 1.1.1.193). Catalysed by diaminohydroxyphosphoribosylaminopyrimidine deaminase / 5-amino-6-(5-phosphoribosylamino)uracil reductase: ribD.
(4) 5-Amino-6-(5'-phospho-D-ribitylamino)uracil => 5-Amino-6-(1-D-ribitylamino)uracil. Reaction R07280. No gene is listed for this step.
(5) New starting compound: D-Ribulose 5-phosphate => L-3,4-Dihydroxybutan-2-one 4-phosphate. D-Ribulose 5-phosphate <=> L-3,4-Dihydroxybutan-2-one 4-phosphate + Formate (R07281, EC 4.1.99.12). Catalysed by 3,4-dihydroxy 2-butanone 4-phosphate synthase / GTP cyclohydrolase II: ribA.
(6) 5-Amino-6-(1-D-ribitylamino)uracil + L-3,4-Dihydroxybutan-2-one 4-phosphate => 6,7-Dimethyl-8-(D-ribityl)lumazine. 5-Amino-6-(1-D-ribitylamino)uracil + L-3,4-Dihydroxybutan-2-one 4-phosphate <=> 6,7-Dimethyl-8-(D-ribityl)lumazine + 2 H2O + Orthophosphate (R04457, EC 2.5.1.78). Catalysed by 6,7-dimethyl-8-ribityllumazine synthase: ribH (VEIS_07000).
(7) 6,7-Dimethyl-8-(D-ribityl)lumazine => Riboflavin. 2 6,7-Dimethyl-8-(D-ribityl)lumazine <=> Riboflavin + 5-Amino-6-(1-D-ribitylamino)uracil (R00066, EC 2.5.1.9). Catalysed by riboflavin synthase: ribC_2 (VEIS_07020).
(8) Riboflavin => FMN. ATP + Riboflavin <=> ADP + FMN (R00549, EC 2.7.1.26). Catalysed by riboflavin kinase / FMN adenylyltransferase: ribC_1 (VEIS_05390).
(9) FMN => FAD. ATP + FMN <=> Diphosphate + FAD (R00161, EC 2.7.7.2). Catalysed by riboflavin kinase / FMN adenylyltransferase: ribC_1.

## Tetrahydrofolate biosynthesis, mediated by ribA and trpF, GTP => THF (module M00840, partly present)
(1) GTP => 2,5-Diamino-6-(5-phospho-D-ribosylamino)pyrimidin-4(3H)-one. Reaction R00425 (ribA), as in step 1 of module M00125.
(2) 2,5-Diamino-6-(5-phospho-D-ribosylamino)pyrimidin-4(3H)-one => Dihydroneopterin phosphate. Reaction R11072. No gene is listed for this step.
(3) Dihydroneopterin phosphate => 7,8-Dihydroneopterin. Reaction R04621. No gene is listed for this step.
(4) 7,8-Dihydroneopterin => 6-(Hydroxymethyl)-7,8-dihydropterin. 7,8-Dihydroneopterin <=> Glycolaldehyde + 6-(Hydroxymethyl)-7,8-dihydropterin (R03504, EC 4.1.2.25). Catalysed by 7,8-dihydroneopterin aldolase/epimerase/oxygenase: folB (VEIS_13280).
(5) 6-(Hydroxymethyl)-7,8-dihydropterin => 6-Hydroxymethyl-7,8-dihydropterin diphosphate. ATP + 6-(Hydroxymethyl)-7,8-dihydropterin <=> AMP + 6-Hydroxymethyl-7,8-dihydropterin diphosphate (R03503, EC 2.7.6.3). Catalysed by 2-amino-4-hydroxy-6-hydroxymethyldihydropteridine diphosphokinase: folK (VEIS_13270).
(6) From the product of step 4: 6-(Hydroxymethyl)-7,8-dihydropterin => Dihydropteroate. 6-(Hydroxymethyl)-7,8-dihydropterin + 4-Aminobenzoate <=> Dihydropteroate + H2O (R03066, EC 2.5.1.15). Catalysed by dihydropteroate synthase: sul (VEIS_13290).
(7) From the product of step 5: 6-Hydroxymethyl-7,8-dihydropterin diphosphate => Dihydropteroate. 6-Hydroxymethyl-7,8-dihydropterin diphosphate + 4-Aminobenzoate <=> Diphosphate + Dihydropteroate (R03067, EC 2.5.1.15). Catalysed by dihydropteroate synthase: sul.
(8) Dihydropteroate => Dihydrofolate. ATP + Dihydropteroate + L-Glutamate <=> ADP + Orthophosphate + Dihydrofolate (R02237, EC 6.3.2.12, 6.3.2.17). Catalysed by dihydrofolate synthase / folylpolyglutamate synthase: VEIS_10110.
(9) Dihydrofolate <=> Tetrahydrofolate. Tetrahydrofolate + NAD+ <=> Dihydrofolate + NADH + H+ (R00936, EC 1.5.1.3). Catalysed by dihydrofolate reductase: dfrA (VEIS_13680). Alternatively: Tetrahydrofolate + NADP+ <=> Dihydrofolate + NADPH + H+ (R00939, EC 1.5.1.3). Catalysed by dihydrofolate reductase: dfrA.

## Cobalamin biosynthesis, aerobic, uroporphyrinogen III => precorrin 2 => cobyrinate a,c-diamide (module M00925, partly present)
(1) Uroporphyrinogen III => Precorrin 2. Reaction R03194 (hemD), as in step 1 of module M00924.
(2) Precorrin 2 => Precorrin 3A. S-Adenosyl-L-methionine + Precorrin 2 <=> S-Adenosyl-L-homocysteine + Precorrin 3A + H+ (R03948, EC 2.1.1.130). Catalysed by precorrin-2/cobalt-factor-2 C20-methyltransferase: VEIS_08850.
(3) Precorrin 3A => Precorrin 3B. Reaction R05217. No gene is listed for this step.
(4) Precorrin 3B => Precorrin 4. S-Adenosyl-L-methionine + Precorrin 3B <=> S-Adenosyl-L-homocysteine + Precorrin 4 (R05180, EC 2.1.1.131). Catalysed by precorrin-3B C17-methyltransferase / cobalt-factor III methyltransferase: VEIS_08940.
(5) Precorrin 4 => Precorrin 5. S-Adenosyl-L-methionine + Precorrin 4 <=> S-Adenosyl-L-homocysteine + Precorrin 5 (R05181, EC 2.1.1.133). Catalysed by precorrin-4/cobalt-precorrin-4 C11-methyltransferase: cbiF.
(6) Precorrin 5 => Precorrin 6X. Reaction R05219. No gene is listed for this step.
(7) Precorrin 6X => Precorrin 6Y. Precorrin 6Y + NADP+ <=> Precorrin 6X + NADPH + H+ (R05150, EC 1.3.1.54). Catalysed by precorrin-6A/cobalt-precorrin-6A reductase: VEIS_08930.
(8) Precorrin 6Y => Precorrin 8X. Reaction R05149. No gene is listed for this step.
(9) Precorrin 8X <=> Hydrogenobyrinate (R05177, EC 5.4.99.61). Catalysed by precorrin-8X/cobalt-precorrin-8 methylmutase: VEIS_08920.
(10) Hydrogenobyrinate => Hydrogenobyrinate a,c diamide. Hydrogenobyrinate + 2 L-Glutamine + 2 ATP + 2 H2O <=> Hydrogenobyrinate a,c diamide + 2 Orthophosphate + 2 L-Glutamate + 2 ADP (R05224, EC 6.3.5.9). Catalysed by cobyrinic acid a,c-diamide synthase: cbiA.
(11) Hydrogenobyrinate a,c diamide => Cob(II)yrinate a,c diamide. Reaction R05227. No gene is listed for this step.

## De novo pyrimidine biosynthesis, glutamine (+ PRPP) => UMP (module M00051, partly present)
(1) L-Glutamine => Carbamoyl phosphate. 2 ATP + L-Glutamine + HCO3- + H2O <=> 2 ADP + Orthophosphate + L-Glutamate + Carbamoyl phosphate (R00575, EC 6.3.5.5). Catalysed by carbamoyl-phosphate synthase large subunit: carB (VEIS_12580); carbamoyl-phosphate synthase small subunit: carA (VEIS_12590).
(2) Carbamoyl phosphate => N-Carbamoyl-L-aspartate. Carbamoyl phosphate + L-Aspartate <=> Orthophosphate + N-Carbamoyl-L-aspartate (R01397, EC 2.1.3.2). Catalysed by aspartate carbamoyltransferase catalytic subunit: pyrB (VEIS_12610).
(3) N-Carbamoyl-L-aspartate => (S)-Dihydroorotate. (S)-Dihydroorotate + H2O <=> N-Carbamoyl-L-aspartate (R01993, EC 3.5.2.3). Catalysed by dihydroorotase: pyrC (VEIS_12600).
(4) (S)-Dihydroorotate => Orotate. (S)-Dihydroorotate + NAD+ <=> Orotate + H+ + NADH (R01869, EC 1.3.1.14). Catalysed by dihydroorotate dehydrogenase electron transfer subunit: pyrK (VEIS_12570); dihydroorotate dehydrogenase (NAD+) catalytic subunit: pyrD (VEIS_12560).
(5) Orotate + 5-Phospho-alpha-D-ribose 1-diphosphate => Orotidine 5'-phosphate. Orotidine 5'-phosphate + Diphosphate <=> Orotate + 5-Phospho-alpha-D-ribose 1-diphosphate (R01870, EC 2.4.2.10). Catalysed by orotate phosphoribosyltransferase: VEIS_03900.
(6) Orotidine 5'-phosphate => UMP. Orotidine 5'-phosphate <=> UMP + CO2 (R00965, EC 4.1.1.23). Catalysed by orotidine-5'-phosphate decarboxylase: pyrF (VEIS_03910).

## Pimeloyl-ACP biosynthesis, BioC-BioH pathway, malonyl-ACP => pimeloyl-ACP (module M00572, partly present)
(1) Malonyl-[acyl-carrier protein] => Malonyl-[acp] methyl ester. Reaction R09543. No gene is listed for this step.
(2) Malonyl-[acp] methyl ester => 3-Ketoglutaryl-[acp] methyl ester. Malonyl-[acp] methyl ester + Malonyl-[acyl-carrier protein] <=> 3-Ketoglutaryl-[acp] methyl ester + CO2 + Acyl-carrier protein (R10115, EC 2.3.1.179). Catalysed by 3-oxoacyl-[acyl-carrier-protein] synthase II: VEIS_11180.
(3) 3-Ketoglutaryl-[acp] methyl ester => 3-Hydroxyglutaryl-[acp] methyl ester. 3-Ketoglutaryl-[acp] methyl ester + NADPH + H+ <=> 3-Hydroxyglutaryl-[acp] methyl ester + NADP+ (R10116, EC 1.1.1.100). Catalysed by 3-oxoacyl-[acyl-carrier protein] reductase: fabG (VEIS_11210).
(4) 3-Hydroxyglutaryl-[acp] methyl ester => Enoylglutaryl-[acp] methyl ester. 3-Hydroxyglutaryl-[acp] methyl ester <=> Enoylglutaryl-[acp] methyl ester + H2O (R10117, EC 4.2.1.59). Catalysed by 3-hydroxyacyl-[acyl-carrier-protein] dehydratase: fabZ (VEIS_12880).
(5) Enoylglutaryl-[acp] methyl ester => Glutaryl-[acp] methyl ester. Reaction R10118. No gene is listed for this step.
(6) Glutaryl-[acp] methyl ester => 3-Ketopimeloyl-[acp] methyl ester. Glutaryl-[acp] methyl ester + Malonyl-[acyl-carrier protein] <=> 3-Ketopimeloyl-[acp] methyl ester + CO2 + Acyl-carrier protein (R10119, EC 2.3.1.179). Catalysed by 3-oxoacyl-[acyl-carrier-protein] synthase II: VEIS_11180.
(7) 3-Ketopimeloyl-[acp] methyl ester => 3-Hydroxypimeloyl-[acp] methyl ester. 3-Ketopimeloyl-[acp] methyl ester + NADPH + H+ <=> 3-Hydroxypimeloyl-[acp] methyl ester + NADP+ (R10120, EC 1.1.1.100). Catalysed by 3-oxoacyl-[acyl-carrier protein] reductase: fabG.
(8) 3-Hydroxypimeloyl-[acp] methyl ester => Enoylpimeloyl-[acp] methyl ester. 3-Hydroxypimeloyl-[acp] methyl ester <=> Enoylpimeloyl-[acp] methyl ester + H2O (R10121, EC 4.2.1.59). Catalysed by 3-hydroxyacyl-[acyl-carrier-protein] dehydratase: fabZ.
(9) Enoylpimeloyl-[acp] methyl ester => Pimeloyl-[acyl-carrier protein] methyl ester. Reaction R10122. No gene is listed for this step.
(10) Pimeloyl-[acyl-carrier protein] methyl ester => Pimeloyl-[acyl-carrier protein]. Reaction R09725. No gene is listed for this step.

## Molybdenum cofactor biosynthesis, GTP => molybdenum cofactor (module M00880, partly present)
(1) GTP => (8S)-3',8-Cyclo-7,8-dihydroguanosine 5'-triphosphate. GTP + S-Adenosyl-L-methionine + Reduced acceptor <=> (8S)-3',8-Cyclo-7,8-dihydroguanosine 5'-triphosphate + 5'-Deoxyadenosine + L-Methionine + Acceptor (R09394, EC 4.1.99.22). Catalysed by GTP 3',8-cyclase: moaA (VEIS_10440).
(2) (8S)-3',8-Cyclo-7,8-dihydroguanosine 5'-triphosphate => Precursor Z. (8S)-3',8-Cyclo-7,8-dihydroguanosine 5'-triphosphate + H2O <=> Precursor Z + Diphosphate (R11372, EC 4.6.1.17). Catalysed by cyclic pyranopterin monophosphate synthase: VEIS_04850.
(3) Precursor Z => Molybdopterin. Reaction R09395. No gene is listed for this step.
(4) Molybdopterin => Adenylated molybdopterin. ATP + Molybdopterin <=> Diphosphate + Adenylated molybdopterin (R09726, EC 2.7.7.75). Catalysed by molybdopterin adenylyltransferase: moaB (VEIS_13470).
(5) Adenylated molybdopterin => Molybdoenzyme molybdenum cofactor. Adenylated molybdopterin + Molybdate <=> Molybdoenzyme molybdenum cofactor + AMP + H2O (R09735, EC 2.10.1.1). Catalysed by molybdopterin molybdotransferase: moeA (VEIS_05160).

## Further reactions
  L-Tyrosine => Iminoglycine. L-Tyrosine + S-Adenosyl-L-methionine + Reduced acceptor <=> Iminoglycine + 4-Cresol + 5'-Deoxyadenosine + L-Methionine + Acceptor (R10246, EC 4.1.99.19). Catalysed by 2-iminoacetate synthase: thiH (VEIS_09710).
  4-Amino-2-methyl-5-(phosphooxymethyl)pyrimidine => 4-Amino-5-hydroxymethyl-2-methylpyrimidine diphosphate. ATP + 4-Amino-2-methyl-5-(phosphooxymethyl)pyrimidine <=> ADP + 4-Amino-5-hydroxymethyl-2-methylpyrimidine diphosphate (R04509, EC 2.7.4.7). Catalysed by hydroxymethylpyrimidine/phosphomethylpyrimidine kinase: thiD (VEIS_02970).
  Thiamin monophosphate => Thiamin diphosphate. ATP + Thiamin monophosphate <=> ADP + Thiamin diphosphate (R00617, EC 2.7.4.16). Catalysed by thiamine-monophosphate kinase: thiL (VEIS_07900).
  2-Methoxy-6-all-trans-polyprenyl-1,4-benzoquinol => 5-Methoxy-2-methyl-3-(all-trans-polyprenyl)benzene-1,4-diol. S-Adenosyl-L-methionine + 2-Methoxy-6-all-trans-polyprenyl-1,4-benzoquinol <=> S-Adenosyl-L-homocysteine + 5-Methoxy-2-methyl-3-(all-trans-polyprenyl)benzene-1,4-diol (R09737, EC 2.1.1.201). Catalysed by demethylmenaquinone methyltransferase / 2-methoxy-6-polyprenyl-1,4-benzoquinol methylase: menG.
  Nicotinate D-ribonucleotide => Deamino-NAD+. ATP + Nicotinate D-ribonucleotide <=> Diphosphate + Deamino-NAD+ (R03005, EC 2.7.7.18). Catalysed by nicotinate-nucleotide adenylyltransferase: nadD (VEIS_05640).
  Deamino-NAD+ => NAD+. ATP + Deamino-NAD+ + Ammonia <=> AMP + Diphosphate + NAD+ (R00189, EC 6.3.1.5). Catalysed by NAD+ synthase: nadE (VEIS_02600).
  D-Glucose 1-phosphate => UDP-glucose. UTP + D-Glucose 1-phosphate <=> Diphosphate + UDP-glucose (R00289, EC 2.7.7.9). Catalysed by UTP--glucose-1-phosphate uridylyltransferase: gtaB (VEIS_11750).
  UDP-glucose => UDP-glucuronate. UDP-glucose + H2O + 2 NAD+ <=> UDP-glucuronate + 2 NADH + 2 H+ (R00286, EC 1.1.1.22). Catalysed by UDPglucose 6-dehydrogenase: VEIS_11400.
  Pimelate => Pimeloyl-CoA. ATP + Pimelate + CoA <=> AMP + Diphosphate + Pimeloyl-CoA (R03209, EC 6.2.1.14). Catalysed by 6-carboxyhexanoate--CoA ligase: bioW (VEIS_07530).
  (2R)-3-Sulfolactate => 3-Sulfopyruvate. (2R)-3-Sulfolactate + NAD+ <=> 3-Sulfopyruvate + NADH + H+ (R07136, EC 1.1.1.337). Catalysed by L-2-hydroxycarboxylate dehydrogenase (NAD+): VEIS_15810.
  L-Valine <=> 3-Methyl-2-oxobutanoic acid. L-Valine + 2-Oxoglutarate <=> 3-Methyl-2-oxobutanoic acid + L-Glutamate (R01214, EC 2.6.1.42). Catalysed by branched-chain amino acid aminotransferase: ilvE (VEIS_10830).
  3-Aminopropanal => beta-Alanine. 3-Aminopropanal + NAD+ + H2O <=> beta-Alanine + NADH + H+ (R00904, EC 1.2.1.3). Catalysed by aldehyde dehydrogenase (NAD+): VEIS_13660.
  8-Amino-7-(carboxyamino)nonanoate => Dethiobiotin. 8-Amino-7-(carboxyamino)nonanoate + ATP <=> Dethiobiotin + ADP + Orthophosphate (R12934, EC 6.3.3.3). Catalysed by dethiobiotin synthetase: bioD.
  GTP => 7,8-Dihydroneopterin 3'-triphosphate. GTP + H2O <=> 7,8-Dihydroneopterin 3'-triphosphate + Formate (R00424, EC 3.5.4.16). Catalysed by GTP cyclohydrolase IA: folE (VEIS_13300).
  NAD+ => NADP+. ATP + NAD+ <=> ADP + NADP+ (R00104, EC 2.7.1.23). Catalysed by NAD+ kinase: VEIS_06730.
  Dihydrofolate <=> Folate. Dihydrofolate + NAD+ <=> Folate + NADH + H+ (R02235, EC 1.5.1.3). Catalysed by dihydrofolate reductase: dfrA.
  Folate => Tetrahydrofolate. Tetrahydrofolate + 2 NAD+ <=> Folate + 2 NADH + 2 H+ (R00937, EC 1.5.1.3). Catalysed by dihydrofolate reductase: dfrA.
  Tetrahydrofolate <=> THF-L-glutamate. ATP + Tetrahydrofolate + L-Glutamate <=> ADP + Orthophosphate + THF-L-glutamate (R00942, EC 6.3.2.17). Catalysed by dihydrofolate synthase / folylpolyglutamate synthase: VEIS_10110.
  Folate => Tetrahydrofolate. Tetrahydrofolate + 2 NADP+ <=> Folate + 2 NADPH + 2 H+ (R00940, EC 1.5.1.3). Catalysed by dihydrofolate reductase: dfrA.
  Dihydrofolate <=> Folate. Dihydrofolate + NADP+ <=> Folate + NADPH + H+ (R02236, EC 1.5.1.3). Catalysed by dihydrofolate reductase: dfrA.
  UDP-glucuronate <=> UDP-D-galacturonate (R01385, EC 5.1.3.6). Catalysed by UDP-glucuronate 4-epimerase: VEIS_11410.
  4-Amino-5-hydroxymethyl-2-methylpyrimidine => 4-Amino-2-methyl-5-(phosphooxymethyl)pyrimidine. ATP + 4-Amino-5-hydroxymethyl-2-methylpyrimidine <=> ADP + 4-Amino-2-methyl-5-(phosphooxymethyl)pyrimidine (R03471, EC 2.7.1.49). Catalysed by hydroxymethylpyrimidine/phosphomethylpyrimidine kinase: thiD.
  5-(2-Hydroxyethyl)-4-methylthiazole => 4-Methyl-5-(2-phosphooxyethyl)thiazole. ATP + 5-(2-Hydroxyethyl)-4-methylthiazole <=> ADP + 4-Methyl-5-(2-phosphooxyethyl)thiazole (R04448, EC 2.7.1.50). Catalysed by hydroxyethylthiazole kinase: VEIS_02980.
  Pyridoxal <=> Pyridoxal phosphate. ATP + Pyridoxal <=> ADP + Pyridoxal phosphate (R00174, EC 2.7.1.35). Catalysed by pyridoxine kinase: VEIS_13400.
  L-Methionine => S-Adenosyl-L-methionine. Orthophosphate + Diphosphate + S-Adenosyl-L-methionine <=> ATP + L-Methionine + H2O (R00177, EC 2.5.1.6). Catalysed by S-adenosylmethionine synthetase: metK (VEIS_05940).
  Nicotinate => Nicotinate D-ribonucleotide. Nicotinate D-ribonucleotide + Diphosphate + ADP + Orthophosphate <=> Nicotinate + 5-Phospho-alpha-D-ribose 1-diphosphate + ATP + H2O + H+ (R01724, EC 6.3.4.21). Catalysed by nicotinate phosphoribosyltransferase: VEIS_02590.
  Cob(I)alamin => Cobamide coenzyme. ATP + Cob(I)alamin <=> Triphosphate + Cobamide coenzyme (R01492, EC 2.5.1.17). Catalysed by cob(I)alamin adenosyltransferase: VEIS_06520; cob(I)alamin adenosyltransferase: VEIS_08830, btuR.
  Pyridoxine <=> Pyridoxine phosphate. ATP + Pyridoxine <=> ADP + Pyridoxine phosphate (R01909, EC 2.7.1.35). Catalysed by pyridoxine kinase: VEIS_13400.
  7,8-Dihydrobiopterin => Tetrahydrobiopterin. Tetrahydrobiopterin + NADP+ <=> 7,8-Dihydrobiopterin + NADPH + H+ (R11765, EC 1.5.1.3). Catalysed by dihydrofolate reductase: dfrA.
  THF-polyglutamate <=> THF-polyglutamate. ATP + THF-polyglutamate(n) + L-Glutamate <=> ADP + Orthophosphate + THF-polyglutamate(n+1) (R04241, EC 6.3.2.17). Catalysed by dihydrofolate synthase / folylpolyglutamate synthase: VEIS_10110.

## Modules complete in this genome
  Adenine ribonucleotide biosynthesis, IMP => ADP,ATP (M00049)
  Pyrimidine ribonucleotide biosynthesis, UMP => UDP/UTP,CDP/CTP (M00052)
  C1-unit interconversion, prokaryotes (M00140)
  Menaquinone biosynthesis, chorismate (+ polyprenyl-PP) => menaquinol (M00116)
  Coenzyme A biosynthesis, pantothenate => CoA (M00120)
  Biotin biosynthesis, pimeloyl-ACP/CoA => biotin (M00123)
  Biotin biosynthesis, BioW pathway, pimelate => pimeloyl-CoA => biotin (M00577)
  Heme biosynthesis, bacteria, glutamyl-tRNA => coproporphyrin III => heme (M00926)
  Cobalamin biosynthesis, anaerobic, uroporphyrinogen III => sirohydrochlorin => cobyrinate a,c-diamide (M00924)
